One subsystem of Automatically generated from KEGG database (eljungqvist/eciGEL), a genome-scale metabolic model of an organism or community that the file does not name: 10 reactions and 7 genes.

1. 2-succinyl-5-enolpyruvyl-6-hydroxy-3-cyclohexene-1-carboxylate synthase, EC 2.2.1.9
   2-Oxoglutarate + H+ + Isochorismate → CO2 + 2-Succinyl-5-enolpyruvyl-6-hydroxy-3-cyclohexene-1-carboxylate  (cytosol)
   Genes: IB49_06255
   Note: Included by getKEGGModelForOrganism (using HMMs)

2. 2-succinyl-6-hydroxy-2,4-cyclohexadiene-1-carboxylate synthase, EC 4.2.99.20
   2-Succinyl-5-enolpyruvyl-6-hydroxy-3-cyclohexene-1-carboxylate → Pyruvate + (1R,6R)-6-Hydroxy-2-succinylcyclohexa-2,4-diene-1-carboxylate  (cytosol)
   Genes: IB49_06255
   Note: Included by getKEGGModelForOrganism (using HMMs)

3. (1R,6R)-6-hydroxy-2-succinylcyclohexa-2,4-diene-1-carboxylate hydrolyase (2-succinylbenzoate-forming), EC 4.2.1.113
   (1R,6R)-6-Hydroxy-2-succinylcyclohexa-2,4-diene-1-carboxylate → H2O + 2-Succinylbenzoate  (cytosol)
   Genes: IB49_14910
   Note: Included by getKEGGModelForOrganism (using HMMs)

4. O-Succinylbenzoate:CoA ligase (AMP-forming), EC 6.2.1.26
   ATP + CoA + 2-Succinylbenzoate → Diphosphate + AMP + 2-Succinylbenzoyl-CoA  (cytosol)
   Genes: IB49_06240
   Note: Included by getKEGGModelForOrganism (using HMMs)

5. O-Succinylbenzoate:CoA ligase (AMP-forming) (reversible), EC 6.2.1.26
   Diphosphate + AMP + 2-Succinylbenzoyl-CoA → ATP + CoA + 2-Succinylbenzoate  (cytosol)
   Genes: IB49_06240
   Note: Included by getKEGGModelForOrganism (using HMMs)

6. 4-(2-carboxyphenyl)-4-oxobutanoyl-CoA dehydratase (cyclizing), EC 4.1.3.36
   H+ + 2-Succinylbenzoyl-CoA → H2O + 1,4-Dihydroxy-2-naphthoyl-CoA  (cytosol)
   Genes: IB49_06250
   Note: Included by getKEGGModelForOrganism (using HMMs)

7. 6-amino-6-deoxyfutalosine ribohydrolase, EC 3.2.2.30
   H2O + 6-Amino-6-deoxyfutalosine → Adenine + Dehypoxanthine futalosine  (cytosol)
   Genes: IB49_04580
   Note: Included by getKEGGModelForOrganism (using HMMs)

8. all-trans-polyprenyl-diphosphate:1,4-dihydroxy-2-naphthoate polyprenyltransferase, EC 2.5.1.74
   1,4-Dihydroxy-2-naphthoate + all-trans-Polyprenyl diphosphate → CO2 + Diphosphate + Demethylmenaquinol  (cytosol)
   Genes: IB49_06270
   Note: Included by getKEGGModelForOrganism (using HMMs)

9. R04990, EC 2.1.1.201
   S-Adenosyl-L-methionine + 2-Octaprenyl-6-methoxy-1,4-benzoquinone → S-Adenosyl-L-homocysteine + H+ + 2-Octaprenyl-3-methyl-6-methoxy-1,4-benzoquinone  (cytosol)
   Genes: IB49_02830
   Note: Included by getKEGGModelForOrganism (using HMMs)

10. R04990_REV, EC 2.1.1.201
   S-Adenosyl-L-homocysteine + H+ + 2-Octaprenyl-3-methyl-6-methoxy-1,4-benzoquinone → S-Adenosyl-L-methionine + 2-Octaprenyl-6-methoxy-1,4-benzoquinone  (cytosol)
   Genes: IB49_02830
   Note: Included by getKEGGModelForOrganism (using HMMs)

Genes: IB49_06240, IB49_14910, IB49_02830, IB49_06250, IB49_06255, IB49_04580, IB49_06270

Subsystem: Ubiquinone and other terpenoid-quinone biosynthesis